iBB1018 (extrevaro/e-merlin): Pentose phosphate pathway
Organism: Bacillus subtilis subsp. subtilis str. 168
12 reactions and 12 genes.
The model file names no subsystems; reactions are grouped by the subsystem or pathway that their identifiers have in BiGG, VMH, KEGG or MetaCyc, so a group may be only a fragment of its pathway.

1. 2-dehydro-3-deoxy-D-gluconate-6-phosphate, EC 4.1.2.14, 4.1.2.55
   2-Keto-3-deoxy-6-phosphogluconate -> Glyceraldehyde3-phosphate + Pyruvate  (cytosol)
   Genes: kdgA [BSU_22100]

2. Sedoheptulose-7-phosphateD-glyceraldehyde-3-phosphate, EC 2.2.1.2
   Glyceraldehyde3-phosphate + Sedoheptulose7-phosphate <-> D-Erythrose4-phosphate + D-fructose-6-phosphate  (cytosol)
   Genes: tal [BSU_37110]

3. Sedoheptulose 1,7-bisphosphate D-glyceraldehyde-3-phosphate-lyase, EC 4.1.2, 4.1.2.13
   Sedoheptulose 1,7-bisphosphate <-> Glycerone-phosphate + D-Erythrose4-phosphate  (cytosol)
   Genes: fbaA [BSU_37120]

4. Transketolase, EC 2.2.1.1
   D-Erythrose4-phosphate + D-Xylulose5-phosphate <-> D-fructose-6-phosphate + Glyceraldehyde3-phosphate  (cytosol)
   Genes: tktA [BSU_17890]

5. Transketolase, EC 2.2.1.1
   ribose-5-phosphate + D-Xylulose5-phosphate <-> Glyceraldehyde3-phosphate + Sedoheptulose7-phosphate  (cytosol)
   Genes: tktA [BSU_17890]

6. ATPSedoheptulose 7-phosphate 1-phosphotransferase, EC 2.7.1, 2.7.1.11
   ATP + Sedoheptulose7-phosphate -> ADP + H + Sedoheptulose 1,7-bisphosphate  (cytosol)
   Genes: pfkA [BSU_29190]

7. alpha-D-Glucose 6-phosphate ketol-isomerase, EC 5.1.3.15, 5.3.1.9
   beta-D-Glucose_6-phosphate <-> D-glucose-6-phosphate  (cytosol)
   Genes: pgi [BSU_31350]

8. D-Glucose-6-phosphateNADP+ 1-oxoreductase, EC 1.1.1.363, 1.1.1.49
   D-glucose-6-phosphate + NADP+ -> 6-phospho-D-glucono-1-5-lactone + H + Nicotinamide adenine dinucleotide phosphate reduced  (cytosol)
   Genes: zwf [BSU_23850]

9. 6-Phospho-D-glucono-1,5-lactone lactonohydrolase, EC 3.1.1.31
   6-phospho-D-glucono-1-5-lactone + H2O -> 6-Phospho-D-gluconate + H  (cytosol)
   Genes: pgl [BSU_13010]

10. 6-Phospho-D-gluconateNADP+ 2-oxidoreductase (decarboxylating), EC 1.1.1.351, 1.1.1.44
   6-Phospho-D-gluconate + NADP+ -> CO2 + Nicotinamide adenine dinucleotide phosphate reduced + D-Ribulose5-phosphate  (cytosol)
   Genes: gndA [BSU_23860] or gntZ [BSU_40080]

11. D-Ribulose-5-phosphate 3-epimerase, EC 5.1.3.1
   D-Ribulose5-phosphate <-> D-Xylulose5-phosphate  (cytosol)
   Genes: rpe [BSU_15790]

12. D-Ribose-5-phosphate ketol-isomerase, EC 5.3.1.6
   ribose-5-phosphate <-> D-Ribulose5-phosphate  (cytosol)
   Genes: rpiB [BSU_36920]

Genes: kdgA, fbaA, zwf, pgi, gndA, gntZ, pfkA, pgl, rpe, rpiB, tal, tktA